One subsystem of L_lactis_NZ9000 (DriesClose/Validation-PaRMMoSaHN), a genome-scale metabolic model of an organism or community that the file does not name: 3 reactions and 3 genes.

1. L-Glutamine amidohydrolase, EC 3.5.1.38, 3.5.1.2
   H2O + L-Glutamine => L-Glutamate + NH3  (cytosol)
   Genes: KDHFCO_05095 and KDHFCO_06765
   KEGG R00256; MetaNetX MNXR100030

2. L-Glutamate:tRNA(Glu) ligase (AMP-forming), EC 6.1.1.17
   ATP + L-Glutamate + tRNA-Glu => PPi + H+ + AMP + L-Glutamyl-tRNA-Glu  (cytosol)
   Genes: KDHFCO_12100
   KEGG R05578; MetaNetX MNXR100295

3. D-Glutamine amidohydrolase, EC 3.5.1.38, 3.5.1.2
   H2O + D-Glutamine => NH3 + D-Glutamate  (cytosol)
   Genes: KDHFCO_05095 and KDHFCO_06765
   KEGG R01579; MetaNetX MNXR107063

Subsystem: glutaminyl-tRNAgln biosynthesis via transamidation